One subsystem of EMBL GEMs Acinetobacter radioresistens DSM 6976 NBRC 102413 CIP 103788, a genome-scale metabolic model of Acinetobacter radioresistens DSM 6976 NBRC 102413 CIP 103788: 21 reactions and 15 genes.
The model file names no subsystems; reactions are grouped by the subsystem or pathway that their identifiers have in BiGG, VMH, KEGG or MetaCyc, so a group may be only a fragment of its pathway.

1. 3-deoxy -D-manno-octulosonic -acid 8-phosphate synthase, EC 2.5.1.55
   D-Arabinose 5-phosphate + H2O + Phosphoenolpyruvate => 3-Deoxy-D-manno-octulosonate 8-phosphate + Phosphate  (cytosol)
   Genes: WP_005026144.1

2. 3-deoxy-manno-octulosonate-8-phosphatase, EC 3.1.3.45
   H2O + 3-Deoxy-D-manno-octulosonate 8-phosphate => 3-Deoxy-D-manno-2-octulosonate + Phosphate  (cytosol)
   Genes: DOM24_RS08595

3. 3-deoxy-manno-octulosonate cytidylyltransferase, EC 2.7.7.38
   CTP + 3-Deoxy-D-manno-2-octulosonate => CMP-3-deoxy-D-manno-octulosonate + Diphosphate  (cytosol)
   Genes: WP_005025565.1

4. 3-deoxy-D-manno-octulosonic acid transferase, EC 2.4.99.12
   CMP-3-deoxy-D-manno-octulosonate + 2,3,2'3'-Tetrakis(beta-hydroxymyristoyl)-D-glucosaminyl-1,6-beta-D-glucosamine 1,4'-bisphosphate => CMP + H+ + KDO-lipid IV(A)  (cytosol)
   Genes: DOM24_RS13640

5. 3-deoxy-D-manno-octulosonic acid transferase, EC 2.4.99.13
   CMP-3-deoxy-D-manno-octulosonate + KDO-lipid IV(A) => CMP + H+ + KDO(2)-lipid IV(A)  (cytosol)
   Genes: DOM24_RS13640

6. Endotoxin Synthesis (lauroyl transferase), EC 2.3.1.241
   Dodecanoyl-ACP (n-C12:0ACP) + KDO(2)-lipid IV(A) => Acyl carrier protein + KDO(2)-lipid IV(A) with laurate  (cytosol)
   Genes: WP_005026110.1 or DOM24_RS01765

7. UDP-N-acetylglucosamine acyltransferase, EC 2.3.1.129
   (R)-3-Hydroxytetradecanoyl-[acyl-carrier protein] + UDP-N-acetyl-D-glucosamine <=> Acyl carrier protein + UDP-3-O-(3-hydroxytetradecanoyl)-N-acetylglucosamine  (cytosol)
   Genes: WP_005025678.1 or (acpP and WP_005025678.1)

8. UDP-3-O-acetylglucosamine deacetylase, EC 3.5.1.108
   H2O + UDP-3-O-(3-hydroxytetradecanoyl)-N-acetylglucosamine => Acetate + UDP-3-O-(3-hydroxytetradecanoyl)-D-glucosamine  (cytosol)
   Genes: WP_005024044.1

9. UDP-3-O-(3-hydroxymyristoyl)glucosamine acyltransferase, EC 2.3.1.191
   (R)-3-Hydroxytetradecanoyl-[acyl-carrier protein] + UDP-3-O-(3-hydroxytetradecanoyl)-D-glucosamine => Acyl carrier protein + H+ + UDP-2,3-bis(3-hydroxytetradecanoyl)glucosamine  (cytosol)
   Genes: WP_005025677.1

10. Lipid A disaccaride synthase, EC 2.4.1.182
   2,3-Bis(3-hydroxytetradecanoyl)-beta-D-glucosaminyl 1-phosphate + UDP-2,3-bis(3-hydroxytetradecanoyl)glucosamine => H+ + Lipid A Disaccharide + UDP  (cytosol)
   Genes: WP_005026119.1

11. Tetraacyldisaccharide 4'kinase, EC 2.7.1.130
   ATP + Lipid A Disaccharide => ADP + H+ + 2,3,2'3'-Tetrakis(beta-hydroxymyristoyl)-D-glucosaminyl-1,6-beta-D-glucosamine 1,4'-bisphosphate  (cytosol)
   Genes: WP_005025563.1

12. UDP-sugar hydrolase, EC 3.6.1.54
   H2O + UDP-2,3-bis(3-hydroxytetradecanoyl)glucosamine => 2 H+ + 2,3-Bis(3-hydroxytetradecanoyl)-beta-D-glucosaminyl 1-phosphate + UMP  (cytosol)
   Genes: WP_005026238.1

13. Endotoxin Synthesis (myristoyl transferase), EC 2.3.1.243
   KDO(2)-lipid IV(A) with laurate + Myristoyl-ACP (n-C14:0ACP) => Acyl carrier protein + KDO(2)-lipid (A)  (cytosol)

14. Lipid A transport via ABC system (periplasm)
   ATP [cytosol] + H2O [cytosol] + KDO(2)-lipid (A) [cytosol] => ADP [cytosol] + H+ [cytosol] + Phosphate [cytosol] + KDO(2)-lipid (A) [periplasm]
   Genes: WP_005014384.1

15. Phosphoethanolamine transferase (c-C16:1)
   KDO(2)-lipid (A) + Phosphatidylethanolamine (dihexadec-9enoyl, n-C16:1) => 1,2-Diacyl-sn-glycerol (dihexadec-9-enoyl, n-C16:1) + Phosphoethanolamine KDO(2)-lipid (A)  (periplasm)
   Genes: WP_005023713.1

16. Phosphoethanolamine lipid A transport via vector (periplasm to extracellular)
   Phosphoethanolamine KDO(2)-lipid (A) [periplasm] => Phosphoethanolamine KDO(2)-lipid (A) [extracellular space]

17. Phosphoethanolamine transferase (c-C16:1)
   KDO(2)-lipid (A) + Phosphatidylethanolamine (dioctadec-11-enoyl, n-C18:1) => 1,2-Diacyl-sn-glycerol (dioctadec-11-enoyl, n-C18:1) + Phosphoethanolamine KDO(2)-lipid (A)  (periplasm)
   Genes: WP_005023713.1

18. Endotoxin Synthesis (palmitoleoyl ACP)
   Cis-hexadec-9-enoyl-[acyl-carrier protein] (n-C16:1) + KDO(2)-lipid IV(A) => Acyl carrier protein + KDO(2)-lipid IV(A) with palmitoleoyl  (cytosol)
   Genes: WP_005026110.1

19. Endotoxin Synthesis (myristoyl transferase)
   KDO(2)-lipid IV(A) with palmitoleoyl + Myristoyl-ACP (n-C14:0ACP) => Acyl carrier protein + Cold adapted KDO(2)-lipid (A)  (cytosol)

20. Lipid (cold) A transport via ABC system (periplasm)
   ATP [cytosol] + H2O [cytosol] + Cold adapted KDO(2)-lipid (A) [cytosol] => ADP [cytosol] + H+ [cytosol] + Phosphate [cytosol] + Cold adapted KDO(2)-lipid (A) [periplasm]
   Genes: WP_005014384.1

21. Cold lipid A transport via vector (periplasm to extracellular)
   Cold adapted KDO(2)-lipid (A) [periplasm] => Cold adapted KDO(2)-lipid (A) [extracellular space]

Genes: WP_005026110.1, DOM24_RS01765, WP_005025565.1, DOM24_RS08595, WP_005026144.1, WP_005014384.1, WP_005026119.1, DOM24_RS13640, WP_005023713.1, WP_005025563.1, WP_005025677.1, WP_005025678.1, acpP, WP_005024044.1, WP_005026238.1

Subsystem: Lipopolysaccharide Biosynthesis / Recycling